1249652.3 (emmamglass/Bacterial_Pathogens_GENRE_Database): Arginine and proline metabolism
Organism: Ehrlichia chaffeensis str. Jax
16 reactions and 9 genes.
The model file names no subsystems; reactions are grouped by the subsystem or pathway that their identifiers have in BiGG, VMH, KEGG or MetaCyc, so a group may be only a fragment of its pathway.
The model names genes by KEGG entries, such as ech:ECH_0732. These are probably homologs, not this organism's own genes.

reaction | equation | compartment | EC | gene rule | PMID
rxn32253_c: L-erythro-4-Hydroxyglutamate:2-oxoglutarate aminotransferase | 2-Oxoglutarate + (2S,4R)-2-amino-4-hydroxypentanedioate <=> L-Glutamate + (2R)-2-hydroxy-4-oxopentanedioate | cytosol | 2.6.1.1, 2.6.1.23 | ech:ECH_0732 | -
rxn30089_c: 2-N-acetyl-L-ornithine:2-oxoglutarate 5-aminotransferase | N-Acetylornithine + 2-Oxoglutarate <=> L-Glutamate + 2-Acetamido-5-oxopentanoate | cytosol | 2.6.1.11 | ech:ECH_0886 | -
rxn33820_c: L-Glutamate 5-semialdehyde:NAD+ oxidoreductase | L-Glutamate5-semialdehyde + H2O + NAD <=> NADH + L-Glutamate + 2 H+ | cytosol | 1.2.1.88, 1.5.1.12 | ech:ECH_0667 | -
rxn38121_c: 2-N-acetyl-L-ornithine:L-glutamate N-acetyltransferase | L-Glutamate + N-Acetylornithine <=> Ornithine + N-Acetyl-L-glutamate | cytosol | 2.3.1.35 | echj:ECHJAX_0456 | -
rxn28051_c: Carbamoyl-phosphate:L-ornithine carbamoyltransferase | Ornithine + Carbamoylphosphate => Phosphate + H+ + Citrulline | cytosol | 2.1.3.3 | ech:ECH_0077 | -
rxn30332_c: ACETYLGLUTKIN-RXN | N-Acetyl-L-glutamate + ATP <=> ADP + n-acetylglutamyl-phosphate | cytosol | 2.7.2.8 | ech:ECH_0594 | -
rxn30339_c: N-Acetyl-G-Glutamyl-Phosphate Reductase, Irreversible, Mitochondrial | n-acetylglutamyl-phosphate + NADPH + H+ <=> 2-Acetamido-5-oxopentanoate + NADP + Phosphate | cytosol | 1.2.1.38 | ech:ECH_1017 | -
rxn33610_c: Amino-Acid N-Acetyltransferase | Acetyl-CoA + L-Glutamate => CoA + H+ + N-Acetyl-L-glutamate | cytosol | 2.3.1.1 | echj:ECHJAX_0456 | -
rxn38909_c: 1-pyrroline-5-carboxylate reductase | L-Proline + NADP <=> 1-Pyrroline-5-carboxylate + NADPH + 2 H+ | cytosol | 1.5.1.2 | ech:ECH_0013 | -
rxn38910_c: 1-pyrroline-5-carboxylate reductase | NAD + L-Proline <=> NADH + 2 H+ + 1-Pyrroline-5-carboxylate | cytosol | 1.5.1.2 | ech:ECH_0013 | -
rxn05947_c: L-proline:(acceptor) oxidoreductase | L-Proline + A <=> 1-Pyrroline-5-carboxylate + AH2 | cytosol | 1.5.99.8 | ech:ECH_0667 | -
rxn30397_c: HPROa | trans-4-Hydroxy-L-proline + NAD <=> 3-Hydroxy-L-1-pyrroline-5-carboxylate + NADH + 2 H+ | cytosol | 1.5.1.2 | ech:ECH_0013 | -
rxn30398_c: L-hydroxyproline dehydrogenase (NADP) | NADP + trans-4-Hydroxy-L-proline <=> NADPH + 2 H+ + 3-Hydroxy-L-1-pyrroline-5-carboxylate | cytosol | 1.5.1.2 | ech:ECH_0013 | -
rxn38142_c: 4-Guanidinobutanamide amidohydrolase | 4-Guanidinobutanamide + H2O => 4-Guanidinobutanoate + NH3 | cytosol | 3.5.1.4 | lagg:B0E33_10030 | -
rxn03424_c: L-erythro-4-Hydroxyglutamate:NAD+ oxidoreductase | 4-Hydroxy-L-glutamate + NADH + 2 H+ <=> L-4-Hydroxyglutamatesemialdehyde + H2O + NAD | cytosol | 1.5.1.12, 1.5.99.8 | ech:ECH_0667 | -
rxn14058_c: L-Arginine,NADPH:oxygen oxidoreductase (nitric-oxide-forming) | 3 NADPH + 4 O2 + 2 L-Arginine + H+ => 4 H2O + 3 NADP + 2 Citrulline + 2 NO | cytosol | 1.14.13.39 | - | -

Genes: ech:ECH_0732, ech:ECH_0013, ech:ECH_1017, ech:ECH_0594, ech:ECH_0886, ech:ECH_0077, lagg:B0E33_10030, ech:ECH_0667, echj:ECHJAX_0456